cholesterol biosynthesis III (via desmosterol) in an organism or community that the file does not name
Subsystem of Prokaryote_Universal (emmamglass/reconstructor), a genome-scale metabolic model of an organism or community that the file does not name. It holds 3 reactions.
The model file names no subsystems; reactions are grouped by the subsystem or pathway that their identifiers have in BiGG, VMH, KEGG or MetaCyc, so a group may be only a fragment of its pathway.

1. RXN66-27 (rxn26888_c), EC 1.3.1.21
   NADP + Desmosterol <=> NADPH + H+ + 7-Dehydrodesmosterol  (cytosol)

2. RXN66-27 (rxn26889_c), EC 1.3.1.21
   NADP + Desmosterol <=> NADPH + H+ + 7-Dehydrodesmosterol  (cytosol)

3. rxn42628_c, EC 1.14.19.20
   O2 + 2 H+ + 5alpha-Cholesta-7,24-dien-3beta-ol + 2 FERROCYTOCHROME-B5 <=> 2 H2O + 7-Dehydrodesmosterol + 2 Cytochromes-B-Oxidized  (cytosol)